One subsystem of NL_bin_23_pep (JianfengLiu1/Biohydrogen_GEMs_iMeta), a genome-scale metabolic model of an organism or community that the file does not name: 3 reactions and 1 gene.
The model file names no subsystems; reactions are grouped by the subsystem or pathway that their identifiers have in BiGG, VMH, KEGG or MetaCyc, so a group may be only a fragment of its pathway.

reaction | equation | compartment | EC | gene rule | PMID
Quinate dehydrogenase  NADP | Nicotinamide adenine dinucleotide phosphate + Quinate ⇌ 3-Dehydroquinate + H+ + Nicotinamide adenine dinucleotide phosphate - reduced | cytosol | - | - | -
SKDH_1 | 3-Dehydroshikimate + H+ + Nicotinamide adenine dinucleotide - reduced → Nicotinamide adenine dinucleotide + Shikimate | cytosol | - | NL_bin_23_GM000815 | -
Anthranilate synthase 2 | Chorismate + Ammonium → Anthranilate + H2O + H+ + Pyruvate | cytosol | 4.1.3.27 | - | -

Subsystem: Phenylalanine, tyrosine and tryptophan biosynthesis